EMBL GEMs Eubacterium saphenum ATCC 49989: Purine and Pyrimidine Biosynthesis
Organism: Eubacterium saphenum ATCC 49989
13 reactions and 10 genes.
The model file names no subsystems; reactions are grouped by the subsystem or pathway that their identifiers have in BiGG, VMH, KEGG or MetaCyc, so a group may be only a fragment of its pathway.

1. Glutamine phosphoribosyldiphosphate amidotransferase, EC 2.4.2.14
   L-Glutamine + H2O + 5-Phospho-alpha-D-ribose 1-diphosphate => L-Glutamate + Diphosphate + 5-Phospho-beta-D-ribosylamine  (cytosol)
   Genes: WP_005837692.1

2. Phosphoribosylglycinamide synthase, EC 6.3.4.13
   ATP + Glycine + 5-Phospho-beta-D-ribosylamine <=> ADP + N1-(5-Phospho-D-ribosyl)glycinamide + H+ + Phosphate  (cytosol)
   Genes: WP_005837698.1

3. Phosphoribosylglycinamide formyltransferase, EC 2.1.2.2
   10-Formyltetrahydrofolate + N1-(5-Phospho-D-ribosyl)glycinamide <=> N2-Formyl-N1-(5-phospho-D-ribosyl)glycinamide + H+ + 5,6,7,8-Tetrahydrofolate  (cytosol)
   Genes: WP_040442199.1

4. Phosphoribosylformylglycinamidine synthase, EC 6.3.5.3
   ATP + N2-Formyl-N1-(5-phospho-D-ribosyl)glycinamide + L-Glutamine + H2O => ADP + 2-(Formamido)-N1-(5-phospho-D-ribosyl)acetamidine + L-Glutamate + H+ + Phosphate  (cytosol)
   Genes: WP_005837699.1

5. Phosphoribosylaminoimidazole synthase, EC 6.3.3.1
   ATP + 2-(Formamido)-N1-(5-phospho-D-ribosyl)acetamidine => ADP + 5-amino-1-(5-phospho-D-ribosyl)imidazole + 2 H+ + Phosphate  (cytosol)
   Genes: WP_005837694.1

6. Phosphoribosylaminoimidazolecarboxamide formyltransferase, EC 2.1.2.3
   10-Formyltetrahydrofolate + 5-Amino-1-(5-Phospho-D-ribosyl)imidazole-4-carboxamide <=> 5-Formamido-1-(5-phospho-D-ribosyl)imidazole-4-carboxamide + 5,6,7,8-Tetrahydrofolate  (cytosol)
   Genes: WP_005837697.1

7. IMP cyclohydrolase, EC 3.5.4.10
   H2O + IMP <=> 5-Formamido-1-(5-phospho-D-ribosyl)imidazole-4-carboxamide  (cytosol)
   Genes: WP_005837697.1

8. IMP dehydrogenase, EC 1.1.1.205
   H2O + IMP + NAD+ => H+ + NADH + Xanthosine 5'-phosphate  (cytosol)
   Genes: WP_005838024.1

9. GMP synthase, EC 6.3.5.2
   ATP + Ammonium + Xanthosine 5'-phosphate => AMP + GMP + 2 H+ + Diphosphate  (cytosol)
   Genes: WP_005838023.1

10. Guanylate kinase  GMPdATP, EC 2.7.4.8
   DATP + GMP <=> DADP + GDP  (cytosol)
   Genes: WP_005838278.1

11. GMP synthase, EC 6.3.5.2
   ATP + L-Glutamine + H2O + Xanthosine 5'-phosphate => AMP + L-Glutamate + GMP + 2 H+ + Diphosphate  (cytosol)
   Genes: WP_005838023.1

12. Phosphoribosylaminoimidazolesuccinocarboxamide synthase, EC 6.3.2.6
   5-amino-1-(5-phospho-D-ribosyl)imidazole-4-carboxylate + L-Aspartate + ATP => (S)-2-[5-Amino-1-(5-phospho-D-ribosyl)imidazole-4-carboxamido]succinate + ADP + H+ + Phosphate  (cytosol)
   Genes: WP_005837700.1

13. Adenylosuccinate lyase, EC 4.3.2.2
   (S)-2-[5-Amino-1-(5-phospho-D-ribosyl)imidazole-4-carboxamido]succinate <=> 5-Amino-1-(5-Phospho-D-ribosyl)imidazole-4-carboxamide + Fumarate  (cytosol)

Genes: WP_005837697.1, WP_040442199.1, WP_005838278.1, WP_005837692.1, WP_005838023.1, WP_005838024.1, WP_005837698.1, WP_005837694.1, WP_005837700.1, WP_005837699.1